One subsystem of kaleta_new (LewisLabUCSD/celegans_reconciliation), a genome-scale metabolic model of Caenorhabditis elegans: 10 reactions and 6 genes.

1. cyclic pyranopterin monophosphate synthase, EC 4.1.99.18
   GTP => cyclic pyranopterin monophosphate + Diphosphate  (mitochondrion)
   Genes: moc-5 [WBGene00009885]
   Note: Synonyms: MOCS1A, MoaA, MoaC, molybdenum cofactor biosynthesis protein 1
proteins: MONOMER909-399
citations:

2. cyclic pyranopterin monophosphate synthase, EC 4.1.99.18
   GTP => cyclic pyranopterin monophosphate + Diphosphate  (cytosol)
   Genes: (moc-5 [WBGene00009885]) or (F49H6.5 [WBGene00009908])
   Note: Synonyms: MOCS1A, MoaA, MoaC, molybdenum cofactor biosynthesis protein 1
proteins: MONOMER909-399, F49H6.5
citations:

3. molybdopterin synthase, EC 2.8.1.12
   H2O + cyclic pyranopterin monophosphate + 2 thiocarboxylated small subunit of molybdopterin synthase => molybdopterin + 2 small subunit of molybdopterin synthase  (cytosol)
   Genes: moc-6 [WBGene00019633] and nmrk-1 [WBGene00020842]
   Note: Synonyms: MPT synthase
proteins: K10D2.7, T27A3.6
citations:

4. molybdopterin adenylyltransferase, EC 2.7.7.75
   2 H+ + ATP + molybdopterin => adenylyl-molybdopterin + Diphosphate  (cytosol)
   Genes: moc-1 [WBGene00003384]
   Note: Synonyms: MogA, Cnx1 (ambiguous)
proteins: T06H11.4
citations:

5. molybdopterin molybdotransferase, EC 2.10.1.1
   adenylyl-molybdopterin + Molybdate => molybdenum cofactor + H2O + AMP  (cytosol)
   Genes: moc-1 [WBGene00003384]
   Note: Synonyms: MoeA, Cnx1 (ambiguous)
proteins: T06H11.4
citations:

6. molybdopterin-synthase adenylyltransferase, EC 2.7.7.80
   ATP + small subunit of molybdopterin synthase => Diphosphate + carboxy-adenylated small subunit of molybdopterin synthase  (cytosol)
   Genes: moc-3 [WBGene00018357]
   Note: Synonyms: MoeB, adenylyltransferase and sulfurtransferase MOCS3
proteins: F42G8.6
citations:

7. molybdopterin synthase sulfurtransferase, EC 2.8.1.11
   [L-cysteine desulfurase]-S-sulfanyl-L-cysteine + carboxy-adenylated small subunit of molybdopterin synthase => AMP + L-cysteine desulfurase + thiocarboxylated small subunit of molybdopterin synthase  (cytosol)
   Note: Synonyms: adenylyltransferase and sulfurtransferase MOCS3, Cnx5 (gene name), molybdopterin synthase sulfurylase
citations:

8. molybdopterin adenylyltransferase, EC 2.7.7.75
   2 H+ + ATP + molybdopterin => adenylyl-molybdopterin + Diphosphate  (nucleus)
   Genes: moc-1 [WBGene00003384]
   Note: Synonyms: MogA, Cnx1 (ambiguous)
proteins: T06H11.4
citations:

9. molybdopterin molybdotransferase, EC 2.10.1.1
   adenylyl-molybdopterin + Molybdate => molybdenum cofactor + H2O + AMP  (nucleus)
   Genes: moc-1 [WBGene00003384]
   Note: Synonyms: MoeA, Cnx1 (ambiguous)
proteins: T06H11.4
citations:

10. molybdopterin-synthase adenylyltransferase, EC 2.7.7.80
   ATP + small subunit of molybdopterin synthase => Diphosphate + carboxy-adenylated small subunit of molybdopterin synthase  (nucleus)
   Genes: moc-3 [WBGene00018357]
   Note: Synonyms: MoeB, adenylyltransferase and sulfurtransferase MOCS3
proteins: F42G8.6
citations:

Subsystem: molybdenum cofactor biosynthesis